Pathway: Microbial metabolism in diverse environments - Paenarthrobacter aurescens (part 2 of 2)
KEGG pathway aau01120
Organism: Paenarthrobacter aurescens (Prokaryotes > Bacteria > Actinomycetota > Paenarthrobacter)
Derived from the reference map by orthology, which does not show that the pathway is active here.

## Further reactions
* L-Serine <=> O-Acetyl-L-serine. L-Serine + Acetyl-CoA <=> O-Acetyl-L-serine + CoA (R00586, EC 2.3.1.30). Catalysed by serine O-acetyltransferase: cysE (AAur_2418).
* Hydrogen sulfide + O-Acetyl-L-serine <=> Acetate + L-Cysteine. O-Acetyl-L-serine + Hydrogen sulfide <=> L-Cysteine + Acetate (R00897, EC 2.5.1.47). Catalysed by cysteine synthase: cysK (AAur_2416), AAur_2628, AAur_pTC20181.
* L-Serine <=> 5,10-Methylenetetrahydromethanopterin. L-Serine + 5,6,7,8-Tetrahydromethanopterin <=> 5,10-Methylenetetrahydromethanopterin + Glycine + H2O (R09099, EC 2.1.2.1). Catalysed by glycine hydroxymethyltransferase: glyA.
* 2-Phospho-D-glycerate <=> 3-Phospho-D-glycerate (R01518, EC 5.4.2.11). Catalysed by 2,3-bisphosphoglycerate-dependent phosphoglycerate mutase: gpm (AAur_0892).
* alpha-D-Glucose 6-phosphate <=> beta-D-Fructose 6-phosphate (R02740, EC 5.3.1.9). Catalysed by glucose-6-phosphate isomerase: pgi.
* 2,5-Dihydroxybenzoate <=> Maleylpyruvate. 2,5-Dihydroxybenzoate + Oxygen <=> Maleylpyruvate (R02656, EC 1.13.11.4). Catalysed by gentisate 1,2-dioxygenase: gtdA (AAur_0331).
* Maleylpyruvate <=> 3-Fumarylpyruvate (R03868, EC 5.2.1.4). Catalysed by maleylpyruvate isomerase: AAur_0329, AAur_1639.
* 3-Fumarylpyruvate <=> Fumarate + Pyruvate. 3-Fumarylpyruvate + H2O <=> Fumarate + Pyruvate (R01085, EC 3.7.1.5). Catalysed by acylpyruvate hydrolase: AAur_0330, AAur_4033.
* Phenol <=> Catechol. Phenol + Oxygen + NADPH + H+ <=> Catechol + NADP+ + H2O (R00815, EC 1.14.13.7). Catalysed by phenol 2-monooxygenase (NADPH): AAur_2032, AAur_pTC20088.
* 3,4-Dihydroxybenzoate <=> 3-Carboxy-cis,cis-muconate. 3,4-Dihydroxybenzoate + Oxygen <=> 3-Carboxy-cis,cis-muconate (R01631, EC 1.13.11.3). Catalysed by protocatechuate 3,4-dioxygenase, alpha subunit: pcaG (AAur_4043); protocatechuate 3,4-dioxygenase, beta subunit: pcaH (AAur_4044).
* 4-Hydroxybenzoate <=> 3,4-Dihydroxybenzoate. 4-Hydroxybenzoate + Oxygen + NADPH + H+ <=> 3,4-Dihydroxybenzoate + NADP+ + H2O (R01298, EC 1.14.13.2). Catalysed by p-hydroxybenzoate 3-monooxygenase: pobA (AAur_3979).
* 3-Hydroxybenzoate <=> 2,5-Dihydroxybenzoate. 3-Hydroxybenzoate + Oxygen + NADH + H+ <=> 2,5-Dihydroxybenzoate + NAD+ + H2O (R02589, EC 1.14.13.24). Catalysed by 3-hydroxybenzoate 6-monooxygenase: AAur_0334.
* 2,3-Dihydroxytoluene <=> 2-Hydroxy-6-keto-2,4-heptadienoate. 2,3-Dihydroxytoluene + Oxygen <=> 2-Hydroxy-6-keto-2,4-heptadienoate (R04089, EC 1.13.11.2). Catalysed by catechol 2,3-dioxygenase: AAur_2454.
* Formaldehyde <=> Formate. Formaldehyde + NAD+ + H2O <=> Formate + NADH + H+ (R00604, EC 1.2.1.46). Catalysed by glutathione-independent formaldehyde dehydrogenase: fdhA (AAur_0480), fdhA (AAur_1867).
* S-(Hydroxymethyl)glutathione <=> S-Formylglutathione. S-(Hydroxymethyl)glutathione + NAD+ <=> S-Formylglutathione + NADH + H+ (R06983, EC 1.1.1.284). Catalysed by S-(hydroxymethyl)glutathione dehydrogenase / alcohol dehydrogenase: AAur_pTC10058, AAur_pTC20218.
* Formaldehyde <=> 5,10-Methylenetetrahydromethanopterin. 5,6,7,8-Tetrahydromethanopterin + Formaldehyde <=> 5,10-Methylenetetrahydromethanopterin + H2O (R08058, EC 4.2.1.147). Catalysed by 5,6,7,8-tetrahydromethanopterin hydro-lyase: AAur_0648.
* 3-Cresol <=> 2,3-Dihydroxytoluene. 3-Cresol + Oxygen + NADPH + H+ <=> 2,3-Dihydroxytoluene + NADP+ + H2O (R03566, EC 1.14.13.7). Catalysed by phenol 2-monooxygenase (NADPH): AAur_2032, AAur_pTC20088.
* D-Gluconic acid <=> 6-Phospho-D-gluconate. ATP + D-Gluconic acid <=> ADP + 6-Phospho-D-gluconate (R01737, EC 2.7.1.12). Catalysed by gluconokinase: aroK (AAur_0530), aroK (AAur_2721).
* D-Gluconic acid <=> 2-Keto-D-gluconic acid. D-Gluconic acid + FAD <=> 2-Keto-D-gluconic acid + FADH2 (R01741, EC 1.1.99.3). Catalysed by gluconate 2-dehydrogenase gamma chain: AAur_0345.
* L-Aspartate 4-semialdehyde <=> (2S,4S)-4-Hydroxy-2,3,4,5-tetrahydrodipicolinate. L-Aspartate 4-semialdehyde + Pyruvate <=> (2S,4S)-4-Hydroxy-2,3,4,5-tetrahydrodipicolinate + H2O (R10147, EC 4.3.3.7). Catalysed by 4-hydroxy-tetrahydrodipicolinate synthase: AAur_0825, AAur_1077, dapA (AAur_1586), AAur_3966.
* L-2,4-Diaminobutanoate <=> 1,3-Diaminopropane. L-2,4-Diaminobutanoate <=> 1,3-Diaminopropane + CO2 (R07650, EC 4.1.1.86). Catalysed by L-2,4-diaminobutyrate decarboxylase: AAur_0266.
* 2-Oxohept-3-enedioate <=> 2,4-Dihydroxyhept-2-enedioate. 2-Oxohept-3-enedioate + H2O <=> 2,4-Dihydroxyhept-2-enedioate (R04132, EC 4.2.1.-). Catalysed by 2-oxo-hept-3-ene-1,7-dioate hydratase: hpaH (AAur_3913), AAur_pTC20093.
* 3-Oxopimeloyl-CoA <=> Glutaryl-CoA. 3-Oxopimeloyl-CoA + CoA <=> Glutaryl-CoA + Acetyl-CoA (R05586, EC 2.3.1.16). Catalysed by acetyl-CoA acyltransferase: AAur_1796.
* Urate <=> 5-Hydroxyisourate. Urate + Oxygen + H2O <=> 5-Hydroxyisourate + Hydrogen peroxide (R02106, EC 1.7.3.3). Catalysed by urate oxidase: AAur_3402.
* 5-Hydroxyisourate <=> 5-Hydroxy-2-oxo-4-ureido-2,5-dihydro-1H-imidazole-5-carboxylate. 5-Hydroxyisourate + H2O <=> 5-Hydroxy-2-oxo-4-ureido-2,5-dihydro-1H-imidazole-5-carboxylate (R06601, EC 3.5.2.17). Catalysed by 5-hydroxyisourate hydrolase: AAur_3523.
* 5-Hydroxy-2-oxo-4-ureido-2,5-dihydro-1H-imidazole-5-carboxylate <=> (S)-Allantoin. 5-Hydroxy-2-oxo-4-ureido-2,5-dihydro-1H-imidazole-5-carboxylate <=> (S)-Allantoin + CO2 (R06604, EC 4.1.1.97). Catalysed by 2-oxo-4-hydroxy-4-carboxy-5-ureidoimidazoline decarboxylase: AAur_3522.
* (S)-Allantoin <=> Allantoate. (S)-Allantoin + H2O <=> Allantoate (R02425, EC 3.5.2.5). Catalysed by allantoinase: allB (AAur_3510).
* Urea <=> HCO3- + Ammonia. Urea + 2 H2O <=> HCO3- + 2 Ammonia (R13420, EC 3.5.1.5). Catalysed by urease subunit alpha: ureC (AAur_0216); urease subunit beta: ureB (AAur_0215); urease subunit gamma: ureA (AAur_0214).
* Ammonia <=> L-Glutamine. ATP + L-Glutamate + Ammonia <=> ADP + Orthophosphate + L-Glutamine (R00253, EC 6.3.1.2). Catalysed by glutamine synthetase: glnA (AAur_1731), glnA (AAur_1744), ipuC (AAur_pTC10069), ipuC (AAur_pTC20213).
* (S)-Ureidoglycine <=> (S)-Ureidoglycolate. (S)-Ureidoglycine + H2O <=> (S)-Ureidoglycolate + Ammonia (R05554, EC 3.5.3.26). Catalysed by (S)-ureidoglycine aminohydrolase: AAur_3409.
* (S)-Allantoin <=> (R)(-)-Allantoin (R03925, EC 5.1.99.3). Catalysed by allantoin racemase: hyuE (AAur_3389).
* 1,3,7-Trimethyluric acid <=> 3,6,8-Trimethylallantoin. 1,3,7-Trimethyluric acid + Oxygen + 2 H2O <=> 3,6,8-Trimethylallantoin + CO2 + Hydrogen peroxide (R07981, EC 1.7.3.3). Catalysed by urate oxidase: AAur_3402.
* Acrylic acid <=> Acrylamide. Acrylic acid + Ammonia <=> Acrylamide + H2O (R05551, EC 3.5.1.4). Catalysed by amidase: AAur_0853, AAur_3573, amdA (AAur_pTC20148).
* Acrylamide <=> Acrylonitrile. Acrylamide <=> Acrylonitrile + H2O (R05379, EC 4.2.1.84). Catalysed by nitrile hydratase subunit alpha: nthA (AAur_pTC20146); nitrile hydratase subunit beta: nthB (AAur_pTC20147).
* O-Succinyl-L-homoserine + Hydrogen sulfide <=> L-Homocysteine + Succinate (R01288, EC 2.5.1.48, 2.5.1.-). Catalysed by cystathionine gamma-synthase: metB (AAur_0889), metB (AAur_3037); O-succinylhomoserine sulfhydrylase: metB (AAur_3664).
* Hydrogen sulfide <=> Polysulfide. n Hydrogen sulfide + n Quinone <=> Polysulfide + n Hydroquinone (R10152, EC 1.8.5.4). Catalysed by sulfide:quinone oxidoreductase: AAur_2004, AAur_pTC20183.
* 3-Oxoadipate <=> 3-Oxoadipyl-CoA. Succinyl-CoA + 3-Oxoadipate <=> Succinate + 3-Oxoadipyl-CoA (R02990, EC 2.8.3.6). Catalysed by 3-oxoadipate CoA-transferase, alpha subunit: AAur_4038; 3-oxoadipate CoA-transferase, beta subunit: AAur_4037.
* Anthranilate <=> Anthraniloyl-CoA. ATP + Anthranilate + CoA <=> AMP + Diphosphate + Anthraniloyl-CoA (R00982, EC 6.2.1.32). Catalysed by 2-aminobenzoate-CoA ligase: AAur_4030.
* Thiosulfate <=> Sulfite. Thiosulfate + Cyanide ion <=> Sulfite + Thiocyanate (R01931, EC 2.8.1.1). Catalysed by thiosulfate/3-mercaptopyruvate sulfurtransferase: AAur_0822, sseA (AAur_1807), AAur_2626.
* Parapyruvate <=> Pyruvate. Parapyruvate <=> 2 Pyruvate (R00008, EC 4.1.3.17). Catalysed by 4-hydroxy-4-methyl-2-oxoglutarate aldolase: AAur_0740, AAur_3908.
* Carbamoyl phosphate <=> Ammonia + CO2. ATP + Ammonia + HCO3- <=> ADP + Carbamoyl phosphate + H2O (R00150, EC 2.7.2.2). Catalysed by carbamate kinase: AAur_pTC10213.
* D-Glucose 1-phosphate <=> UDP-glucose. UTP + D-Glucose 1-phosphate <=> Diphosphate + UDP-glucose (R00289, EC 2.7.7.9). Catalysed by UTP--glucose-1-phosphate uridylyltransferase: galU (AAur_2852), galU (AAur_pTC20227).
* UDP-glucose <=> UDP-glucuronate. UDP-glucose + H2O + 2 NAD+ <=> UDP-glucuronate + 2 NADH + 2 H+ (R00286, EC 1.1.1.22). Catalysed by UDPglucose 6-dehydrogenase: AAur_1182, AAur_3170, AAur_4110.
* 4-Carboxy-4-hydroxy-2-oxoadipate <=> Pyruvate + Oxaloacetate. 4-Carboxy-4-hydroxy-2-oxoadipate <=> Oxaloacetate + Pyruvate (R00350, EC 4.1.3.17). Catalysed by 4-hydroxy-4-methyl-2-oxoglutarate aldolase: AAur_0740, AAur_3908.
* O-Phospho-L-serine <=> L-Serine. O-Phospho-L-serine + H2O <=> L-Serine + Orthophosphate (R00582, EC 3.1.3.3). Catalysed by phosphoserine phosphatase: serB (AAur_2124).
* Ethanol <=> Acetaldehyde. Ethanol + NADP+ <=> Acetaldehyde + NADPH + H+ (R00746, EC 1.1.1.2). Catalysed by alcohol dehydrogenase (NADP+): AAur_2040, AAur_2625.
* Ethanol <=> Acetaldehyde. Ethanol + NAD+ <=> Acetaldehyde + NADH + H+ (R00754, EC 1.1.1.1). Catalysed by S-(hydroxymethyl)glutathione dehydrogenase / alcohol dehydrogenase: AAur_pTC10058, AAur_pTC20218; alcohol dehydrogenase, propanol-preferring: adhT (AAur_0342), adhA (AAur_3063).
* D-Fructose 1-phosphate <=> Glycerone phosphate. D-Fructose 1-phosphate <=> Glycerone phosphate + D-Glyceraldehyde (R02568, EC 4.1.2.13). Catalysed by fructose-bisphosphate aldolase, class II: AAur_0352, fbaA, AAur_1469.
* alpha-D-Glucose <=> beta-D-Glucose (R01602, EC 5.1.3.3). Catalysed by aldose 1-epimerase: AAur_0353, AAur_1281, AAur_3712.
* D-Glucono-1,5-lactone <=> D-Gluconic acid. D-Glucono-1,5-lactone + H2O <=> D-Gluconic acid (R01519, EC 3.1.1.17). Catalysed by gluconolactonase: gnl (AAur_0566).
* beta-D-Glucose <=> beta-D-Glucose 6-phosphate. ATP + beta-D-Glucose <=> ADP + beta-D-Glucose 6-phosphate (R01600, EC 2.7.1.2). Catalysed by glucokinase: AAur_0824, glk (AAur_1467), glk (AAur_1688).
* beta-D-Glucose <=> beta-D-Glucose 6-phosphate. Polyphosphate + beta-D-Glucose <=> Polyphosphate + beta-D-Glucose 6-phosphate (R02187, EC 2.7.1.63). Catalysed by polyphosphate glucokinase: ppgK (AAur_1727).
* alpha-D-Glucose <=> alpha-D-Glucose 6-phosphate. ATP + alpha-D-Glucose <=> ADP + alpha-D-Glucose 6-phosphate (R01786, EC 2.7.1.2). Catalysed by glucokinase: AAur_0824, glk.
* alpha-D-Glucose <=> alpha-D-Glucose 6-phosphate. Polyphosphate + alpha-D-Glucose <=> Polyphosphate + alpha-D-Glucose 6-phosphate (R02189, EC 2.7.1.63). Catalysed by polyphosphate glucokinase: ppgK.
* D-Glucose 1-phosphate <=> alpha-D-Glucose 6-phosphate (R00959, EC 5.4.2.2). Catalysed by phosphoglucomutase: pgm (AAur_0094).
* myo-Inositol <=> 2,4,6/3,5-Pentahydroxycyclohexanone. myo-Inositol + NAD+ <=> 2,4,6/3,5-Pentahydroxycyclohexanone + NADH + H+ (R01183, EC 1.1.1.18). Catalysed by myo-inositol 2-dehydrogenase / D-chiro-inositol 1-dehydrogenase: AAur_1982, AAur_1991, AAur_1993, AAur_1994.
* 2,4,6/3,5-Pentahydroxycyclohexanone <=> 3D-3,5/4-Trihydroxycyclohexane-1,2-dione. 2,4,6/3,5-Pentahydroxycyclohexanone <=> 3D-3,5/4-Trihydroxycyclohexane-1,2-dione + H2O (R02782, EC 4.2.1.44). Catalysed by inosose dehydratase: AAur_1981.
* 3D-3,5/4-Trihydroxycyclohexane-1,2-dione <=> 5-Deoxy-D-glucuronate. 3D-3,5/4-Trihydroxycyclohexane-1,2-dione + H2O <=> 5-Deoxy-D-glucuronate (R08603, EC 3.7.1.22). Catalysed by 3D-(3,5/4)-trihydroxycyclohexane-1,2-dione acylhydrolase (decyclizing): AAur_1979.
* 5-Deoxy-D-glucuronate <=> 2-Deoxy-5-keto-D-gluconic acid (R08503, EC 5.3.1.30). Catalysed by 5-deoxy-glucuronate isomerase: AAur_1995.
* 2-Deoxy-5-keto-D-gluconic acid <=> 2-Deoxy-5-keto-D-gluconic acid 6-phosphate. 2-Deoxy-5-keto-D-gluconic acid + ATP <=> 2-Deoxy-5-keto-D-gluconic acid 6-phosphate + ADP (R05661, EC 2.7.1.92). Catalysed by 5-dehydro-2-deoxygluconokinase: AAur_1977.
* Benzoyl phosphate <=> Benzoate. Benzoyl phosphate + H2O <=> Benzoate + Orthophosphate (R01421, EC 3.6.1.7). Catalysed by acylphosphatase: AAur_1119.
* D-Glucuronate <=> D-Fructuronate (R01482, EC 5.3.1.12). Catalysed by glucuronate isomerase: uxaC.
* L-Homoserine <=> O-Phospho-L-homoserine. ATP + L-Homoserine <=> ADP + O-Phospho-L-homoserine (R01771, EC 2.7.1.39). Catalysed by homoserine kinase: thrB (AAur_2610).
* O-Phospho-L-homoserine <=> L-Threonine. O-Phospho-L-homoserine + H2O <=> L-Threonine + Orthophosphate (R01466, EC 4.2.3.1). Catalysed by threonine synthase: thrC (AAur_2611).
* L-Threonine <=> Glycine. L-Threonine <=> Glycine + Acetaldehyde (R00751, EC 4.1.2.48). Catalysed by threonine aldolase: AAur_1799, AAur_1914.
* L-Homoserine <=> L-Aspartate 4-semialdehyde. L-Homoserine + NAD+ <=> L-Aspartate 4-semialdehyde + NADH + H+ (R01773, EC 1.1.1.3). Catalysed by homoserine dehydrogenase: thrA (AAur_2612).
* L-Homoserine <=> L-Aspartate 4-semialdehyde. L-Homoserine + NADP+ <=> L-Aspartate 4-semialdehyde + NADPH + H+ (R01775, EC 1.1.1.3). Catalysed by homoserine dehydrogenase: thrA.
* L-Homoserine <=> O-Succinyl-L-homoserine. Succinyl-CoA + L-Homoserine <=> CoA + O-Succinyl-L-homoserine (R01777, EC 2.3.1.46). Catalysed by homoserine O-acetyltransferase/O-succinyltransferase: metX (AAur_1475).
* Pectin <=> Pectate. Pectin + n H2O <=> n Methanol + Pectate (R02362, EC 3.1.1.11). Catalysed by pectinesterase: AAur_0237.
* Pectate <=> 4-(4-Deoxy-alpha-D-gluc-4-enuronosyl)-D-galacturonate. Pectate <=> 4-(4-Deoxy-alpha-D-gluc-4-enuronosyl)-D-galacturonate + Pectate (R02361, EC 4.2.2.2). Catalysed by pectate lyase: AAur_0236.
* L-Rhamnose <=> L-Rhamnulose (R02437, EC 5.3.1.14). Catalysed by L-rhamnose isomerase / sugar isomerase: rhaI (AAur_3715).
* L-Rhamnulose <=> L-Rhamnulose 1-phosphate. ATP + L-Rhamnulose <=> ADP + L-Rhamnulose 1-phosphate (R03014, EC 2.7.1.5). Catalysed by rhamnulokinase: rhaB (AAur_3717).
* D-Mannonate <=> D-Fructuronate. D-Mannonate + NAD+ <=> D-Fructuronate + NADH + H+ (R02454, EC 1.1.1.57). Catalysed by fructuronate reductase: AAur_0528.
* epsilon-Caprolactone <=> 6-Hydroxyhexanoic acid. epsilon-Caprolactone + H2O <=> 6-Hydroxyhexanoic acid (R03751, EC 3.1.1.17). Catalysed by gluconolactonase: gnl.
* 4-Hydroxyphenylacetate <=> 3,4-Dihydroxyphenylacetate. 4-Hydroxyphenylacetate + Oxygen + NADH + H+ <=> 3,4-Dihydroxyphenylacetate + NAD+ + H2O (R02698, EC 1.14.14.9). Catalysed by 4-hydroxyphenylacetate 3-monooxygenase: AAur_0618.
* N-Succinyl-LL-2,6-diaminoheptanedioate <=> LL-2,6-Diaminoheptanedioate. N-Succinyl-LL-2,6-diaminoheptanedioate + H2O <=> Succinate + LL-2,6-Diaminoheptanedioate (R02734, EC 3.5.1.18). Catalysed by succinyl-diaminopimelate desuccinylase: dapE (AAur_2789).
* LL-2,6-Diaminoheptanedioate <=> meso-2,6-Diaminoheptanedioate (R02735, EC 5.1.1.7). Catalysed by diaminopimelate epimerase: dapF (AAur_1599).
* meso-2,6-Diaminoheptanedioate <=> L-Lysine. meso-2,6-Diaminoheptanedioate <=> L-Lysine + CO2 (R00451, EC 4.1.1.20). Catalysed by diaminopimelate decarboxylase: lysA (AAur_2613).
* Vanillate <=> 3,4-Dihydroxybenzoate. Vanillate + Oxygen + NADH + H+ <=> 3,4-Dihydroxybenzoate + NAD+ + H2O + Formaldehyde (R05274, EC 1.14.13.82). Catalysed by vanillate monooxygenase ferredoxin subunit: AAur_2255.
* D-Fructose <=> D-Fructose 1-phosphate. Protein N(pi)-phospho-L-histidine + D-Fructose <=> Protein histidine + D-Fructose 1-phosphate (R03232, EC 2.7.1.202). Catalysed by fructose PTS system EIIA component: AAur_2860; fructose PTS system EIIBC or EIIC component: AAur_0294.
* 2-Carboxy-2,5-dihydro-5-oxofuran-2-acetate <=> 3-Carboxy-cis,cis-muconate (R03307, EC 5.5.1.2). Catalysed by 3-carboxy-cis,cis-muconate cycloisomerase: AAur_4042.
* N-(6-Aminohexanoyl)-6-aminohexanoate <=> 6-Aminohexanoate. N-(6-Aminohexanoyl)-6-aminohexanoate + H2O <=> 2 6-Aminohexanoate (R00059, EC 3.5.1.46). Catalysed by 6-aminohexanoate-oligomer exohydrolase: nylB (AAur_3953).
* 2-Carboxy-2,5-dihydro-5-oxofuran-2-acetate <=> 2-Oxo-2,3-dihydrofuran-5-acetate. 2-Carboxy-2,5-dihydro-5-oxofuran-2-acetate <=> 2-Oxo-2,3-dihydrofuran-5-acetate + CO2 (R03470, EC 4.1.1.44). Catalysed by 4-carboxymuconolactone decarboxylase: pcaC (AAur_4040).
* D-Allose 6-phosphate <=> D-Allulose 6-phosphate (R09030, EC 5.3.1.6). Catalysed by ribose 5-phosphate isomerase B: rpiB.
* 3-Hydroxy-3-(4-methylpent-3-en-1-yl)glutaryl-CoA <=> 7-Methyl-3-oxo-6-octenoyl-CoA. 3-Hydroxy-3-(4-methylpent-3-en-1-yl)glutaryl-CoA <=> 7-Methyl-3-oxo-6-octenoyl-CoA + Acetate (R08090, EC 4.1.3.4). Catalysed by hydroxymethylglutaryl-CoA lyase: AAur_4148.
* 7-Methyl-3-oxo-6-octenoyl-CoA <=> 5-Methylhex-4-enoyl-CoA + Acetyl-CoA. 7-Methyl-3-oxo-6-octenoyl-CoA + CoA <=> 5-Methylhex-4-enoyl-CoA + Acetyl-CoA (R08091, EC 2.3.1.16). Catalysed by acetyl-CoA acyltransferase: AAur_1796.
* (2E)-5-Methylhexa-2,4-dienoyl-CoA <=> 3-Hydroxy-5-methylhex-4-enoyl-CoA. (2E)-5-Methylhexa-2,4-dienoyl-CoA + H2O <=> 3-Hydroxy-5-methylhex-4-enoyl-CoA (R08093, EC 4.2.1.17). Catalysed by enoyl-CoA hydratase: AAur_0500, AAur_0502.
* 5-Methyl-3-oxo-4-hexenoyl-CoA <=> 3-Methylcrotonyl-CoA. 5-Methyl-3-oxo-4-hexenoyl-CoA + CoA <=> 3-Methylcrotonyl-CoA + Acetyl-CoA (R08095, EC 2.3.1.16). Catalysed by acetyl-CoA acyltransferase: AAur_1796.
* O-Phospho-L-serine <=> 3-Phosphonooxypyruvate. O-Phospho-L-serine + 2-Oxoglutarate <=> 3-Phosphonooxypyruvate + L-Glutamate (R04173, EC 2.6.1.52). Catalysed by phosphoserine aminotransferase: AAur_1016.
* 2,3,4,5-Tetrahydrodipicolinate <=> (2S,4S)-4-Hydroxy-2,3,4,5-tetrahydrodipicolinate. 2,3,4,5-Tetrahydrodipicolinate + NAD+ + H2O <=> (2S,4S)-4-Hydroxy-2,3,4,5-tetrahydrodipicolinate + NADH + H+ (R04198, EC 1.17.1.8). Catalysed by 4-hydroxy-tetrahydrodipicolinate reductase: dapB (AAur_1582).
* 2,3,4,5-Tetrahydrodipicolinate <=> (2S,4S)-4-Hydroxy-2,3,4,5-tetrahydrodipicolinate. 2,3,4,5-Tetrahydrodipicolinate + NADP+ + H2O <=> (2S,4S)-4-Hydroxy-2,3,4,5-tetrahydrodipicolinate + NADPH + H+ (R04199, EC 1.17.1.8). Catalysed by 4-hydroxy-tetrahydrodipicolinate reductase: dapB.
* Protoanemonin <=> cis-Acetylacrylate. Protoanemonin + H2O <=> cis-Acetylacrylate (R05510, EC 3.1.1.45). Catalysed by carboxymethylenebutenolidase: AAur_2327.
* 2,3,4,5-Tetrahydrodipicolinate <=> N-Succinyl-2-L-amino-6-oxoheptanedioate. Succinyl-CoA + 2,3,4,5-Tetrahydrodipicolinate + H2O <=> CoA + N-Succinyl-2-L-amino-6-oxoheptanedioate (R04365, EC 2.3.1.117). Catalysed by 2,3,4,5-tetrahydropyridine-2,6-dicarboxylate N-succinyltransferase: AAur_2790.
* N-Succinyl-LL-2,6-diaminoheptanedioate <=> N-Succinyl-2-L-amino-6-oxoheptanedioate. N-Succinyl-LL-2,6-diaminoheptanedioate + 2-Oxoglutarate <=> N-Succinyl-2-L-amino-6-oxoheptanedioate + L-Glutamate (R04475, EC 2.6.1.17). Catalysed by acetylornithine/N-succinyldiaminopimelate aminotransferase: argD (AAur_1634); N-succinyldiaminopimelate aminotransferase: AAur_2474.
* cis-4-Carboxymethylenebut-2-en-4-olide <=> 2-Maleylacetate. cis-4-Carboxymethylenebut-2-en-4-olide + H2O <=> 2-Maleylacetate (R03893, EC 3.1.1.45). Catalysed by carboxymethylenebutenolidase: AAur_2327.
* 3-Sulfocatechol <=> 2-Hydroxymuconate. 3-Sulfocatechol + Oxygen + H2O <=> 2-Hydroxymuconate + Sulfite (R07795, EC 1.13.11.2). Catalysed by catechol 2,3-dioxygenase: AAur_2454.
* Chloroacetaldehyde <=> Chloroacetic acid. Chloroacetaldehyde + NAD+ + H2O <=> Chloroacetic acid + NADH + H+ (R05286, EC 1.2.1.3). Catalysed by aldehyde dehydrogenase (NAD+): AAur_0581, AAur_0746, AAur_1925, AAur_3070, AAur_4011, AAur_pTC20215.
* Chloroacetic acid <=> Glycolate. Chloroacetic acid + H2O <=> Glycolate + Hydrochloric acid (R05287, EC 3.8.1.3). Catalysed by haloacetate dehalogenase: AAur_3749.
* trans-3-Chloro-2-propene-1-ol <=> trans-3-Chloroallyl aldehyde. trans-3-Chloro-2-propene-1-ol + NAD+ <=> trans-3-Chloroallyl aldehyde + NADH + H+ (R05233, EC 1.1.1.1). Catalysed by S-(hydroxymethyl)glutathione dehydrogenase / alcohol dehydrogenase: AAur_pTC10058, AAur_pTC20218; alcohol dehydrogenase, propanol-preferring: adhT, adhA.
* trans-3-Chloroallyl aldehyde <=> trans-3-Chloroacrylic acid. trans-3-Chloroallyl aldehyde + H2O <=> trans-3-Chloroacrylic acid + 2 H+ (R05237, EC 1.2.1.3). Catalysed by aldehyde dehydrogenase (NAD+): AAur_0581, AAur_0746, AAur_1925, AAur_3070, AAur_4011, AAur_pTC20215.
* cis-3-Chloro-2-propene-1-ol <=> cis-3-Chloroallyl aldehyde. cis-3-Chloro-2-propene-1-ol + NAD+ <=> cis-3-Chloroallyl aldehyde + NADH + H+ (R05234, EC 1.1.1.1). Catalysed by S-(hydroxymethyl)glutathione dehydrogenase / alcohol dehydrogenase: AAur_pTC10058, AAur_pTC20218; alcohol dehydrogenase, propanol-preferring: adhT, adhA.
* cis-3-Chloroallyl aldehyde <=> cis-3-Chloroacrylic acid. cis-3-Chloroallyl aldehyde + H2O <=> cis-3-Chloroacrylic acid + 2 H+ (R05238, EC 1.2.1.3). Catalysed by aldehyde dehydrogenase (NAD+): AAur_0581, AAur_0746, AAur_1925, AAur_3070, AAur_4011, AAur_pTC20215.
* 3-Vinylcatechol <=> 2-Hydroxy-6-oxoocta-2,4,7-trienoate. 3-Vinylcatechol + Oxygen <=> 2-Hydroxy-6-oxoocta-2,4,7-trienoate (R05404, EC 1.13.11.2). Catalysed by catechol 2,3-dioxygenase: AAur_2454.
* Benzoylacetyl-CoA <=> Benzoyl-CoA. Benzoylacetyl-CoA + CoA <=> Benzoyl-CoA + Acetyl-CoA (R05506, EC 2.3.1.16). Catalysed by acetyl-CoA acyltransferase: AAur_1796.
* Phenylpropanoate <=> cis-3-(Carboxy-ethyl)-3,5-cyclo-hexadiene-1,2-diol. Phenylpropanoate + Oxygen + NADH + H+ <=> cis-3-(Carboxy-ethyl)-3,5-cyclo-hexadiene-1,2-diol + NAD+ (R06782, EC 1.14.12.19). Catalysed by 3-phenylpropionate/trans-cinnamate dioxygenase ferredoxin reductase component: AAur_1360, AAur_2711; 3-phenylpropionate/trans-cinnamate dioxygenase ferredoxin component: AAur_2106.
* 4-Chlorocatechol <=> 5-Chloro-2-hydroxymuconic semialdehyde. 4-Chlorocatechol + Oxygen <=> 5-Chloro-2-hydroxymuconic semialdehyde (R05406, EC 1.13.11.2). Catalysed by catechol 2,3-dioxygenase: AAur_2454.
* cis-2-Chloro-4-carboxymethylenebut-2-en-1,4-olide <=> 2-Chloromaleylacetate. cis-2-Chloro-4-carboxymethylenebut-2-en-1,4-olide + H2O <=> 2-Chloromaleylacetate (R05511, EC 3.1.1.45). Catalysed by carboxymethylenebutenolidase: AAur_2327.
* trans-4-Carboxymethylenebut-2-en-4-olide <=> 2-Maleylacetate. trans-4-Carboxymethylenebut-2-en-4-olide + H2O <=> 2-Maleylacetate (R06838, EC 3.1.1.45). Catalysed by carboxymethylenebutenolidase: AAur_2327.
* Hydroxyatrazine <=> N-Isopropylammelide. Hydroxyatrazine + H2O <=> N-Isopropylammelide + Ethylamine (R05559, EC 3.5.4.43). Catalysed by hydroxydechloroatrazine ethylaminohydrolase: atzB (AAur_pTC10218).
* N-Isopropylammelide <=> Cyanuric acid. N-Isopropylammelide + H2O <=> Cyanuric acid + Isopropylamine (R05560, EC 3.5.4.42). Catalysed by N-isopropylammelide isopropylaminohydrolase: atzC (AAur_pTC10212).
* Urea-1-carboxylate <=> CO2. Urea-1-carboxylate + H2O <=> 2 CO2 + 2 Ammonia (R00005, EC 3.5.1.54). Catalysed by allophanate hydrolase: atzF (AAur_0186).
* 2-Chloro-4-hydroxy-6-amino-1,3,5-triazine <=> Ammelide. 2-Chloro-4-hydroxy-6-amino-1,3,5-triazine + H2O <=> Ammelide + Hydrochloric acid (R06966, EC 3.5.4.43). Catalysed by hydroxydechloroatrazine ethylaminohydrolase: atzB.
* Ammelide <=> Cyanuric acid. Ammelide + H2O <=> Cyanuric acid + Ammonia (R06967, EC 3.5.4.42). Catalysed by N-isopropylammelide isopropylaminohydrolase: atzC.
* D-Mannonate <=> 2-Dehydro-3-deoxy-D-gluconate. D-Mannonate <=> 2-Dehydro-3-deoxy-D-gluconate + H2O (R05606, EC 4.2.1.8). Catalysed by mannonate dehydratase: rspA (AAur_0529).
* 2,5-Dichloro-carboxymethylenebut-2-en-4-olide <=> 2,5-Dichloro-4-oxohex-2-enedioate. 2,5-Dichloro-carboxymethylenebut-2-en-4-olide + H2O <=> 2,5-Dichloro-4-oxohex-2-enedioate (R06835, EC 3.1.1.45). Catalysed by carboxymethylenebutenolidase: AAur_2327.
* 1-Hydroxymethylnaphthalene <=> 1-Naphthaldehyde. 1-Hydroxymethylnaphthalene + NAD+ <=> 1-Naphthaldehyde + NADH + H+ (R06917, EC 1.1.1.1). Catalysed by S-(hydroxymethyl)glutathione dehydrogenase / alcohol dehydrogenase: AAur_pTC10058, AAur_pTC20218; alcohol dehydrogenase, propanol-preferring: adhT, adhA.
* (2-Naphthyl)methanol <=> 2-Naphthaldehyde. (2-Naphthyl)methanol + NAD+ <=> 2-Naphthaldehyde + NADH + H+ (R06927, EC 1.1.1.1). Catalysed by S-(hydroxymethyl)glutathione dehydrogenase / alcohol dehydrogenase: AAur_pTC10058, AAur_pTC20218; alcohol dehydrogenase, propanol-preferring: adhT, adhA.
* Phenylacetonitrile <=> 2-Phenylacetamide. Phenylacetonitrile + H2O <=> 2-Phenylacetamide (R07854, EC 4.2.1.84). Catalysed by nitrile hydratase subunit alpha: nthA; nitrile hydratase subunit beta: nthB.
* 2-Phenylacetamide <=> Phenylacetic acid. 2-Phenylacetamide + H2O <=> Phenylacetic acid + Ammonia (R02540, EC 3.5.1.4). Catalysed by amidase: AAur_0853, AAur_3573, amdA.
* Phenylacetonitrile <=> Phenylacetic acid. Phenylacetonitrile + 2 H2O <=> Phenylacetic acid + Ammonia (R07855, EC 3.5.5.1). Catalysed by nitrilase: AAur_0337.
* Bromoxynil <=> 3,5-Dibromo-4-hydroxybenzamide. Bromoxynil + H2O <=> 3,5-Dibromo-4-hydroxybenzamide (R07780, EC 4.2.1.84). Catalysed by nitrile hydratase subunit alpha: nthA; nitrile hydratase subunit beta: nthB.
* Benzonitrile <=> Benzoate. Benzonitrile + 2 H2O <=> Benzoate + Ammonia (R05591, EC 3.5.5.1). Catalysed by nitrilase: AAur_0337.
* Benzonitrile <=> Benzamide. Benzonitrile + H2O <=> Benzamide (R05596, EC 4.2.1.84). Catalysed by nitrile hydratase subunit alpha: nthA; nitrile hydratase subunit beta: nthB.
* Benzamide <=> Benzoate. Benzamide + H2O <=> Benzoate + Ammonia (R05590, EC 3.5.1.4). Catalysed by amidase: AAur_0853, AAur_3573, amdA.
* Trinitrotoluene <=> 4-Hydroxylamino-2,6-dinitrotoluene. Trinitrotoluene + 2 NADPH + 2 H+ <=> 4-Hydroxylamino-2,6-dinitrotoluene + 2 NADP+ + H2O (R08014, EC 1.-.-.-). Catalysed by N-ethylmaleimide reductase: AAur_1099.
* Trinitrotoluene <=> 4-Hydroxylamino-2,6-dinitrotoluene. Trinitrotoluene + 2 NADH + 2 H+ <=> 4-Hydroxylamino-2,6-dinitrotoluene + 2 NAD+ + H2O (R08017, EC 1.-.-.-). Catalysed by N-ethylmaleimide reductase: AAur_1099.
* Trinitrotoluene <=> 2-Hydroxylamino-4,6-dinitrotoluene. Trinitrotoluene + 2 NADH + 2 H+ <=> 2-Hydroxylamino-4,6-dinitrotoluene + 2 NAD+ + H2O (R08042, EC 1.-.-.-). Catalysed by N-ethylmaleimide reductase: AAur_1099.
* Links (R)-(+)-Citronellal and Citronellate. (R)-(+)-Citronellal + NAD+ + H2O <=> Citronellate + NADH + H+ (R08087, EC 1.2.1.-). Catalysed by citronellol/citronellal dehydrogenase: AAur_1419.
* Links (S)-(-)-Citronellal and Citronellate. (S)-(-)-Citronellal + NAD+ + H2O <=> Citronellate + NADH + H+ (R08096, EC 1.2.1.-). Catalysed by citronellol/citronellal dehydrogenase: AAur_1419.
* 5-Fluoromuconolactone <=> 2-Maleylacetate. 5-Fluoromuconolactone + H2O <=> 2-Maleylacetate + Hydrofluoric acid (R08120, EC 3.1.1.45). Catalysed by carboxymethylenebutenolidase: AAur_2327.
* 4-Fluoromuconolactone <=> 2-Maleylacetate. 4-Fluoromuconolactone + H2O <=> 2-Maleylacetate + Hydrofluoric acid (R08121, EC 3.1.1.45). Catalysed by carboxymethylenebutenolidase: AAur_2327.
* L-Fucose <=> L-Fucono-1,5-lactone. L-Fucose + NAD+ <=> L-Fucono-1,5-lactone + NADH + H+ (R08926, EC 1.1.1.122). Catalysed by D-threo-aldose 1-dehydrogenase: AAur_0340, AAur_3798.
* L-Fucono-1,5-lactone <=> L-Fuconate. L-Fucono-1,5-lactone + H2O <=> L-Fuconate (R10689, EC 3.1.1.120). Catalysed by L-fucono-1,5-lactonase: AAur_3796.
* L-Fuconate <=> 2-Dehydro-3-deoxy-L-fuconate. L-Fuconate <=> 2-Dehydro-3-deoxy-L-fuconate + H2O (R03688, EC 4.2.1.68). Catalysed by L-fuconate dehydratase: AAur_3801.
* 2,3,5-Trichlorodienelactone <=> 2,3,5-Trichloromaleylacetate. 2,3,5-Trichlorodienelactone + H2O <=> 2,3,5-Trichloromaleylacetate (R09136, EC 3.1.1.45). Catalysed by carboxymethylenebutenolidase: AAur_2327.
* 3-Chloro-2-methyldienelactone <=> 3-Chloro-2-methylmaleylacetate. 3-Chloro-2-methyldienelactone + H2O <=> 3-Chloro-2-methylmaleylacetate (R09220, EC 3.1.1.45). Catalysed by carboxymethylenebutenolidase: AAur_2327.
* 2-Chloro-5-methyl-cis-dienelactone <=> 2-Chloro-5-methylmaleylacetate. 2-Chloro-5-methyl-cis-dienelactone + H2O <=> 2-Chloro-5-methylmaleylacetate (R09222, EC 3.1.1.45). Catalysed by carboxymethylenebutenolidase: AAur_2327.
* 1D-chiro-Inositol <=> 1-Keto-D-chiro-inositol. 1D-chiro-Inositol + NAD+ <=> 1-Keto-D-chiro-inositol + NADH + H+ (R09951, EC 1.1.1.369). Catalysed by myo-inositol 2-dehydrogenase / D-chiro-inositol 1-dehydrogenase: AAur_1982, AAur_1991, AAur_1993, AAur_1994.
* Links beta-Citronellol and (R)-(+)-Citronellal. beta-Citronellol + NAD+ <=> (R)-(+)-Citronellal + NADH + H+ (R10125, EC 1.1.1.-). Catalysed by citronellol/citronellal dehydrogenase: AAur_1419.
* Links (-)-Citronellol and (S)-(-)-Citronellal. (-)-Citronellol + NAD+ <=> (S)-(-)-Citronellal + NADH + H+ (R10126, EC 1.1.1.-). Catalysed by citronellol/citronellal dehydrogenase: AAur_1419.
* 3,3'-Bipyridine-2,2',5,5',6,6'-hexol <=> Blue pigment. 3,3'-Bipyridine-2,2',5,5',6,6'-hexol + NAD+ <=> Blue pigment + NADH + H+ (R10131, EC 1.1.1.328). Catalysed by nicotine blue oxidoreductase: AAur_3392.
* 3,3'-Bipyridine-2,2',5,5',6,6'-hexol <=> Blue pigment. 3,3'-Bipyridine-2,2',5,5',6,6'-hexol + NADP+ <=> Blue pigment + NADPH + H+ (R10132, EC 1.1.1.328). Catalysed by nicotine blue oxidoreductase: AAur_3392.
* Methanesulfonic acid <=> Sulfite. Methanesulfonic acid + Reduced FMN + Oxygen <=> FMN + Sulfite + H2O + Formaldehyde (R10206, EC 1.14.14.34, 1.14.14.5). Catalysed by FMN reductase: AAur_4144; alkanesulfonate monooxygenase: AAur_3445.
* [N-(6-Aminohexanoyl)]n <=> N-(6-Aminohexanoyl)-6-aminohexanoate (R10979, EC 3.5.1.46). Catalysed by 6-aminohexanoate-oligomer exohydrolase: nylB.
* 2-Aminoethylphosphonate <=> Phosphonoacetaldehyde. 2-Aminoethylphosphonate + Oxygen + H2O <=> Phosphonoacetaldehyde + Ammonia + Hydrogen peroxide (R13389, EC 1.5.3.27). Catalysed by 2-(methylaminoethyl)phosphonate oxidase: AAur_1206.
* 3,24-Dioxocholest-4-en-26-oyl-CoA <=> 3-Oxochol-4-en-24-oyl-CoA. 3,24-Dioxocholest-4-en-26-oyl-CoA + CoA <=> 3-Oxochol-4-en-24-oyl-CoA + Propanoyl-CoA (R13467, EC 2.3.1.16). Catalysed by acetyl-CoA acyltransferase: AAur_1796.
* 3,22-Dioxochol-4-en-24-oyl-CoA <=> 3-Oxopregnene-20-carboxyl-CoA. 3,22-Dioxochol-4-en-24-oyl-CoA + CoA <=> 3-Oxopregnene-20-carboxyl-CoA + Acetyl-CoA (R13471, EC 2.3.1.16). Catalysed by acetyl-CoA acyltransferase: AAur_1796.
* 3-[(3aS,4S,5R,7aS)-5-Hydroxy-7a-methyl-1-oxooctahydro-1H-inden-4-yl]-3-oxopropanoyl-CoA <=> (3aS,4S,5R,7aS)-5-Hydroxy-7a-methyl-1-oxooctahydro-1H-indene-4-carboxyl-CoA + Acetyl-CoA. 3-[(3aS,4S,5R,7aS)-5-Hydroxy-7a-methyl-1-oxooctahydro-1H-inden-4-yl]-3-oxopropanoyl-CoA + CoA <=> (3aS,4S,5R,7aS)-5-Hydroxy-7a-methyl-1-oxooctahydro-1H-indene-4-carboxyl-CoA + Acetyl-CoA (R13479, EC 2.3.1.16). Catalysed by acetyl-CoA acyltransferase: AAur_1796.
* 9-Carboxy-6-methyl-3,7-dioxononanoyl-CoA <=> 7-Carboxy-4-methyl-5-oxoheptanoyl-CoA. 9-Carboxy-6-methyl-3,7-dioxononanoyl-CoA + CoA <=> 7-Carboxy-4-methyl-5-oxoheptanoyl-CoA + Acetyl-CoA (R13483, EC 2.3.1.16). Catalysed by acetyl-CoA acyltransferase: AAur_1796.
* Guanidine <=> Carboxyguanidine. ATP + Guanidine + HCO3- <=> ADP + Orthophosphate + Carboxyguanidine (R13626, EC 6.3.4.26). Catalysed by urea/guanidine carboxylase: uca (AAur_0187).
* Carboxyguanidine <=> Urea-1-carboxylate. Carboxyguanidine + H2O <=> Urea-1-carboxylate + Ammonia (R13628, EC 3.5.1.140). Catalysed by carboxyguanidine deiminase: AAur_0189; carboxyguanidine deiminase: AAur_0188.

## Modules complete in this genome
* Formaldehyde assimilation, ribulose monophosphate pathway (M00345)
* Pentose phosphate pathway (Pentose phosphate cycle) (M00004)
* Pentose phosphate pathway, oxidative phase, glucose-6P => ribulose-5P (M00006)
* Pentose phosphate pathway, non-oxidative phase, fructose-6P => ribose-5P (M00007)
* Assimilatory nitrate reduction, nitrate => ammonia (M00531)
* CAM (Crassulacean acid metabolism), dark (M00168)
* Methylcitrate cycle (M00982)

## Related pathways
* Glycolysis / Gluconeogenesis; Citrate cycle (TCA cycle); Pentose phosphate pathway; Fructose and mannose metabolism; Ascorbate and aldarate metabolism; Purine metabolism; Glycine, serine and threonine metabolism; Lysine biosynthesis; Lysine degradation; Tyrosine metabolism; Phenylalanine metabolism; Chlorocyclohexane and chlorobenzene degradation; Benzoate degradation; Fluorobenzoate degradation; Inositol phosphate metabolism; Pyruvate metabolism; Xylene degradation; Toluene degradation; Chloroalkane and chloroalkene degradation; Naphthalene degradation; Aminobenzoate degradation; Glyoxylate and dicarboxylate metabolism; Nitrotoluene degradation; Styrene degradation; Methane metabolism; Carbon fixation by Calvin cycle; Other carbon fixation pathways; Vitamin B6 metabolism; Nicotinate and nicotinamide metabolism; Atrazine degradation; Pinene, camphor and geraniol degradation; Nitrogen metabolism; Sulfur metabolism; Caprolactam degradation
